Streptomycin biosynthesis in Parageobacillus toebii
Subsystem of Parageobacillus_toebii_MAG_03__testmultiplegenomes_RAST_fbamodel_SEED_model (TheMEMOLab/SalmonMicrobialGenomeAtlas_SMGA), a genome-scale metabolic model of Parageobacillus toebii. It holds 6 reactions and 3 genes.
The model file names no subsystems; reactions are grouped by the subsystem or pathway that their identifiers have in BiGG, VMH, KEGG or MetaCyc, so a group may be only a fragment of its pathway.

reaction | equation | compartment | EC | gene rule | PMID
rxn00216_c0: ATP:D-glucose 6-phosphotransferase | ATP + D-Glucose <=> ADP + H+ + D-glucose-6-phosphate | cytosol_0 | 2.7.1.1, 2.7.1.2 | Parageobacillus_toebii_MAG_03__testmultiplegenomes.RAST.CDS.652 or Parageobacillus_toebii_MAG_03__testmultiplegenomes.RAST.CDS.653 | -
rxn00883_c0: 1D myo Inositol 3 phosphate phosphohydrolase | H2O + Inositol 3-phosphate => Phosphate + L-Inositol | cytosol_0 | 3.1.3.25 | Parageobacillus_toebii_MAG_03__testmultiplegenomes.RAST.CDS.699 | -
rxn01675_c0: dTTP:alpha-D-glucose-1-phosphate thymidylyltransferase | TTP + Glucose-1-phosphate => PPi + dTDPglucose | cytosol_0 | 2.7.7.24 | unknown gene | -
rxn01997_c0: dTDPglucose 4,6-hydro-lyase | dTDPglucose => H2O + dTDP-4-oxo-6-deoxy-D-glucose | cytosol_0 | 4.2.1.46 | unknown gene | -
rxn02000_c0: dTDP-4-dehydro-6-deoxy-D-glucose 3,5-epimerase | dTDP-4-oxo-6-deoxy-D-glucose => dTDP-4-oxo-L-rhamnose | cytosol_0 | 5.1.3.13 | unknown gene | -
rxn02003_c0: dTDP-6-deoxy-L-mannose:NADP+ 4-oxidoreductase | H+ + NADPH + dTDP-4-oxo-L-rhamnose => dTDP-rhamnose + NADP | cytosol_0 | 1.1.1.133 | unknown gene | -

Genes: Parageobacillus_toebii_MAG_03__testmultiplegenomes.RAST.CDS.652, Parageobacillus_toebii_MAG_03__testmultiplegenomes.RAST.CDS.653, Parageobacillus_toebii_MAG_03__testmultiplegenomes.RAST.CDS.699